AGORA2 Parabacteroides distasonis CL03T12C09: Pyrimidine synthesis
Organism: Parabacteroides distasonis CL03T12C09
10 reactions and 19 genes.
Reactions are grouped by the subsystem they have in other AGORA2 strains.

reaction | equation | compartment | EC | gene rule | PMID
Carbamoyl-Phosphate Synthase (Glutamine-Hydrolysing) | 2 ATP + L-glutamine + Water + Bicarbonate -> 2 ADP + Carbamoyl phosphate + L-glutamate + 2 proton + hydrogenphosphate | cytoplasm | 6.3.5.5 | 999416.3.2065_1.peg or 999416.3.2066_4.peg or 999416.3.3049_1.peg | -
aspartate carbamoyltransferase | L-aspartate + Carbamoyl phosphate -> N-Carbamoyl-L-aspartate + proton + hydrogenphosphate | cytoplasm | 2.1.3.2 | 999416.3.1771_5.peg | -
Dihydroorotase | (S)-dihydroorotate + Water <-> N-Carbamoyl-L-aspartate + proton | cytoplasm | 3.5.2.3 | 999416.3.1368_6.peg | -
CTP Synthase (Glutamine) | ATP + L-glutamine + Water + UTP -> ADP + CTP + L-glutamate + 2 proton + hydrogenphosphate | cytoplasm | 6.3.4.2 | 999416.3.953_19.peg | -
Orotidine-5-phosphate pyrophosphate phosphoribosyltransferase | Orotate + 5-Phospho-alpha-D-ribose 1-diphosphate -> Orotidine 5-phosphate + Diphosphate | cytoplasm | 2.4.2.10 | 999416.3.2720_13.peg | -
Orotidine-5-Phosphate Decarboxylase | proton + Orotidine 5-phosphate -> Carbon dioxide + UMP | cytoplasm | 4.1.1.23 | 999416.3.310_14.peg | -
Uridine Kinase (ATP:Uridine) | ATP + Uridine -> ADP + proton + UMP | cytoplasm | 2.7.1.213, 2.7.1.48 | udk or HMPREF1075_RS08930 or HMPREF1075_RS16065 | -
uridine kinase (GTP:Uridine) | GTP + Uridine -> GDP + proton + UMP | cytoplasm | 2.7.1.48 | udk or HMPREF1075_RS16065 or HMPREF1075_RS08930 | -
uridine kinase (ITP:Uridine) | ITP(3-) + Uridine -> proton + IDP(3-) + UMP | cytoplasm | 2.7.1.48 | HMPREF1075_RS16065 or HMPREF1075_RS08930 or udk | -
yUMP synthetase | alpha-D-Ribose 5-phosphate + uracil <-> Water + Pseudouridine 5-phosphate | cytoplasm | 4.2.1.70 | ((WP_051135256.1 or HMPREF1075_RS02395) and HMPREF1075_RS00210) or (unknown gene and HMPREF1075_RS01140 and (HMPREF1075_RS13140 or WP_005858934.1) and (WP_005861030.1 or HMPREF1075_RS18365) and unknown genes | -

Genes: 999416.3.1771_5.peg, 999416.3.2065_1.peg, 999416.3.2066_4.peg, 999416.3.3049_1.peg, 999416.3.953_19.peg, 999416.3.1368_6.peg, 999416.3.310_14.peg, 999416.3.2720_13.peg, udk, HMPREF1075_RS08930, HMPREF1075_RS16065, WP_051135256.1, HMPREF1075_RS02395, HMPREF1075_RS00210, HMPREF1075_RS01140, HMPREF1075_RS13140, WP_005858934.1, WP_005861030.1, HMPREF1075_RS18365